AGORA2 Escherichia coli 3 2303: Vitamin A metabolism
Organism: Escherichia coli 3 2303
6 reactions and 12 genes.

1. Retinol Dehydrogenase (All-Trans) (RDH1), EC 1.1.1.1, 1.1.1.105
   NAD+ + All-trans-Retinol ⇌ H+ + NADH + All-trans-Retinal  (cytosol)
   Genes: WP_000741518.1 or EC32303_RS19305 or WP_001058802.1 or EC32303_RS07870 or EC32303_RS02350 or EC32303_RS05210 or EC32303_RS06870
   Rhea 21287; KEGG R02124; MetaNetX MNXR103439

2. Retinal Dehydrogenase (RADH), EC 1.2.1.36
   H2O + NAD+ + All-trans-Retinal → 2 H+ + NADH + all-trans-retinoate  (cytosol)
   Genes: EC32303_RS07440
   Rhea 42083; KEGG R02123; MetaNetX MNXR103412

3. Retinol Isomerase (11-Cis) (RETI1), EC 5.2.1.7
   All-trans-Retinol ⇌ 11-cis-retinol  (cytosol)
   Genes: WP_001216325.1
   MetaNetX MNXR104002

4. Long-Chain-Alcohol O-Fatty-Acyltransferase (HMR_6671), EC 2.3.1.75, 2.3.1.76, 2.3.1.135
   Palmitoyl-CoA (n-C16:0CoA) + 11-cis-retinol ⇌ 11-Cis-Retinyl-Palmitate + CoA  (cytosol)
   Genes: WP_000086722.1 or WP_000582968.1 or EC32303_RS10865
   KEGG R08381

5. Acyl-CoA:retinol O-acyltransferase (RTNLAT)
   Acyl coenzyme A + All-trans-Retinol ⇌ Retinyl Ester + CoA + H+  (cytosol)
   Genes: EC32303_RS10865 or WP_000582968.1 or WP_000086722.1

6. retinal:NAD+ oxidoreductase (RTNLOR)
   9-cis-Retinal + H2O + NAD+ ⇌ 9-cis-retinoate + 2 H+ + NADH  (cytosol)
   Genes: EC32303_RS07440